One subsystem of C_beijerinckii_13821 (DriesClose/Validation-PaRMMoSaHN), a genome-scale metabolic model of an organism or community that the file does not name: 6 reactions and 2 genes.

- H2O + S-Adenosyl-homocysteine <=> Adenine + S-Ribosylhomocysteine in the cytosol. S-Adenosyl-L-homocysteine homocysteinylribohydrolase (EC 3.2.2.9), encoded by EGBHEG_05895. KEGG R00194; MetaNetX MNXR95625.
- H2O + 5-Methylthioadenosine <=> Adenine + 5-Methylthio-D-ribose in the cytosol. Methylthioadenosine methylthioribohydrolase (EC 3.2.2.9, 3.2.2.16), encoded by EGBHEG_05895. KEGG R01401; MetaNetX MNXR101744.
- H2O + 5'-Deoxyadenosine <=> Adenine + 5'-deoxyribose in the cytosol. 5'-deoxyadenosine nuclosidase (EC 3.2.2.9), encoded by EGBHEG_05895. MetaNetX MNXR95069.
- H2O + 5'-Deoxyadenosine <=> Adenine + 5-Deoxy-D-ribose in the cytosol. 5'-deoxyadenosine nuclosidase (EC 3.2.2.9), encoded by EGBHEG_05895. MetaNetX MNXR95069.
- H2O + S-Ribosylhomocysteine <=> Homocysteine + D-Ribose in the cytosol. S-(5-deoxy-D-ribos-5-yl)-L-homocysteine homocysteine-lyase (EC 4.4.1.21, 3.13.1.2), encoded by EGBHEG_19855.
- S-Ribosylhomocysteine <=> Homocysteine + 4-5-dihydroxy-2-3-pentanedione in the cytosol. S-ribosylhomocysteine lyase (EC 4.4.1.21, 3.13.1.2), encoded by EGBHEG_19855. KEGG R01291; MetaNetX MNXR104026.

Genes: EGBHEG_05895, EGBHEG_19855

Subsystem: autoinducer AI-2 biosynthesis II (Vibrio)